One subsystem of Path2Models BMID000000141564, a genome-scale metabolic model of Haemophilus influenzae (strain 10810): 4 reactions and 5 genes.
The model assigns no subsystems; reactions are grouped by the KEGG pathway of their KEGG reaction, so a group may be only a fragment of its pathway. Arrows are two-way because the pipeline did not curate directions.

- CoA + acetoacetyl-CoA(4-) ⇌ 2 acetyl-CoA(4-) in the intracellular. Acetyl-CoA:acetyl-CoA C-acetyltransferase (EC 2.3.1.16, 2.3.1.9), encoded by HIB_09020.
- 2 H(+) + 2 hydrogen peroxide + 2 superoxide + Cinnavalininate ⇌ 2 3-hydroxyanthranilate + 4 dioxygen in the intracellular. R02670 (EC 1.11.1.21, 1.11.1.6), encoded by HIB_10660.
- CoA + 2-oxoadipate(2-) + NAD(+) ⇌ NADH(2-) + CO(2) + glutaryl-CoA(5-) in the intracellular. 2-oxoadipate dehydrogenase complex (EC 1.2.1.52, 1.2.4.2, 1.8.1.4, 2.3.1.61), encoded by HIB_18410.
- H2O + L-tryptophan zwitterion ⇌ NH4(+) + pyruvate + indole in the intracellular. L-tryptophan indole-lyase (deaminating; pyruvate-forming) (EC 4.1.99.1), encoded by HIB_08350 or MetaCyc_GHI0_879_MONOMER.

Subsystem: Tryptophan metabolism